One subsystem of Path2Models BMID000000141302, a genome-scale metabolic model of Corynebacterium variabile (strain DSM 44702 / JCM 12073 / NCIMB 30131): 11 reactions and 17 genes.
The model assigns no subsystems; reactions are grouped by the KEGG pathway of their KEGG reaction, so a group may be only a fragment of its pathway. Arrows are two-way because the pipeline did not curate directions.

1. glycine oxidase, EC 1.4.3.19
   2-iminoacetate ⇌ glycine  (intracellular)
   Genes: CVAR_1109
   KEGG R07463

2. L-cysteine:[ThiI] sulfurtransferase, EC 2.8.1.7
   L-cysteine zwitterion + [Enzyme]-cysteine ⇌ L-alanine zwitterion + [Enzyme]-S-sulfanylcysteine  (intracellular)
   Genes: CVAR_1464 or CVAR_1813
   KEGG R07460

3. ATP:4-methyl-5-(2-hydroxyethyl)-thiazole 2-phosphotransferase, EC 2.7.1.50
   H(+) + ADP + 4-methyl-5-(2-phosphonatooxyethyl)thiazole(2-) ⇌ ATP + 5-(2-hydroxyethyl)-4-methylthiazole  (intracellular)
   Genes: CVAR_1311 or MetaCyc_GHOU_1369_MONOMER
   KEGG R04448

4. ATP:4-amino-2-methyl-5-phosphomethylpyrimidine phosphotransferase, EC 2.7.4.7
   2-Methyl-4-amino-5-hydroxymethylpyrimidine diphosphate + ADP ⇌ ATP + 4-amino-2-methyl-5-phosphonatomethylpyrimidine(2-)  (intracellular)
   Genes: CVAR_1309 or MetaCyc_GHOU_1382_MONOMER or MetaCyc_GHOU_1367_MONOMER
   KEGG R04509

5. ATP:4-amino-5-hydroxymethyl-2-methylpyrimidine 5-phosphotransferase, EC 2.7.1.49
   H(+) + ADP + 4-amino-2-methyl-5-phosphonatomethylpyrimidine(2-) ⇌ ATP + 4-amino-5-hydroxymethyl-2-methylpyrimidine  (intracellular)
   Genes: CVAR_1309 or MetaCyc_GHOU_1367_MONOMER
   KEGG R03471

6. R03472
   4-amino-5-hydroxymethyl-2-methylpyrimidine ⇌ 5-amino-1-(5-phosphonato-D-ribosyl)imidazol-3-ium  (intracellular)
   Genes: CVAR_1995
   KEGG R03472

7. 2-methyl-4-amino-5-hydroxymethylpyrimidine-diphosphate:4-methyl-5-(2-phosphoethyl)-thiazole 2-methyl-4-aminopyridine-5-methenyltransferase, EC 2.5.1.3
   H(+) + 2-Methyl-4-amino-5-hydroxymethylpyrimidine diphosphate + 4-methyl-5-(2-phosphonatooxyethyl)thiazole(2-) ⇌ diphosphate(3-) + thiamine(1+) monophosphate(2-)  (intracellular)
   Genes: CVAR_1310 or CVAR_3070 or MetaCyc_GHOU_1162_MONOMER or MetaCyc_GHOU_1368_MONOMER
   KEGG R03223

8. ATP:thiamin-phosphate phosphotransferase, EC 2.7.4.16
   ATP + thiamine(1+) monophosphate(2-) ⇌ ADP + Thiamine diphosphate  (intracellular)
   Genes: CVAR_1744 or MetaCyc_GHOU_1809_MONOMER
   KEGG R00617

9. Thiamin diphosphate phosphohydrolase, EC 3.6.1.15
   H2O + Thiamine diphosphate ⇌ H(+) + thiamine(1+) monophosphate(2-) + phosphate  (intracellular)
   Genes: CVAR_1744
   KEGG R00615

10. 1-Deoxy-D-xylulose-5-phosphate pyruvate-lyase (carboxylating), EC 2.2.1.7
   H(+) + pyruvate + D-glyceraldehyde 3-phosphate ⇌ CO(2) + 1-deoxy-D-xylulose 5-phosphate(2-)  (intracellular)
   Genes: CVAR_1571 or MetaCyc_GHOU_1637_MONOMER
   KEGG R05636

11. 2-(2-carboxy-4-methylthiazol-5-yl)ethyl phosphate isomerase, EC 5.3.99.10
   2-(2-carboxy-4-methylthiazol-5-yl)ethyl phosphate ⇌ (R,Z)- 2-(2-carboxy-4-methylthiazol-5(2H)-ylidene)ethyl phosphate  (intracellular)
   KEGG R09977

Subsystem: Thiamine metabolism